filtered-Reactions.tbl (DriesClose/Validation-PaRMMoSaHN): phosphatidylcholine biosynthesis II
Organism: an organism or community that the file does not name
7 reactions and 2 genes.

1. CDP-choline:1,2-diacyl-sn-glycerol cholinephosphotransferase (rxn05971_c0), EC 2.7.8.2, 2.7.8.16
   CDPcholine + 1,2-Diacyl-sn-glycerol -> H+ + CMP + Lecithin  (cytosol)
   Genes: KDHFCO_10255
   KEGG R01321; MetaNetX MNXR106923

2. CDP-choline:1-alkyl-2-acetylglycerol cholinephosphotransferase (rxn06652_c0), EC 2.7.8.2, 2.7.8.16
   CDPcholine + 1-Alkyl-2-acetyl-sn-glycerol <-> H+ + CMP + 2-Acetyl-1-alkyl-sn-glycero-3-phosphocholine  (cytosol)
   Genes: KDHFCO_10255
   KEGG R04321; MetaNetX MNXR108810

3. CMP-N-trimethyl-2-aminoethylphosphonate:1,2-diacylglycerol cholinephosphotransferase (rxn06812_c0), EC 2.7.8.2, 2.7.8.16
   1,2-Diacyl-sn-glycerol + CMP-2-trimethylaminoethylphosphonate <-> H+ + CMP + Diacylglyceryl-2-trimethylaminoethylphosphonate  (cytosol)
   Genes: KDHFCO_10255
   KEGG R04922; MetaNetX MNXR109221

4. rxn07266 (rxn07266_c0), EC 2.7.8.2, 2.7.8.16
   CDPcholine + 1-Alkyl-2-acylglycerol <-> H+ + CMP + 1-Radyl-2-acyl-sn-glycero-3-phosphocholine  (cytosol)
   Genes: KDHFCO_10255
   MetaNetX MNXR95531

5. S-Adenosyl-L-methionine:ethanolamine-phosphate N-methyltransferase (rxn01478_c0), EC 2.1.1.103
   S-Adenosyl-L-methionine + Phosphoethanolamine <-> H+ + S-Adenosyl-homocysteine + N-Methylethanolamine phosphate  (cytosol)
   Genes: KDHFCO_08450
   KEGG R02037; MetaNetX MNXR105345

6. S-Adenosyl-L-methionine:phosphodimethylethanolamine N-methyltransferase (rxn04682_c0), EC 2.1.1.103
   H+ + S-Adenosyl-homocysteine + Phosphocholine -> S-Adenosyl-L-methionine + Phosphodimethylethanolamine  (cytosol)
   Genes: KDHFCO_08450
   KEGG R06869; MetaNetX MNXR105386

7. S-Adenosyl-L-methionine:methylethanolamine phosphate N-methyltransferase (rxn04681_c0), EC 2.1.1.103
   S-Adenosyl-L-methionine + N-Methylethanolamine phosphate -> H+ + S-Adenosyl-homocysteine + Phosphodimethylethanolamine  (cytosol)
   Genes: KDHFCO_08450
   KEGG R06868; MetaNetX MNXR105385